One subsystem of Male whole body metabolic reconstruction, Harvey. (Digital-Metabolic-Twin-Centre/gpuGEM), a genome-scale metabolic model of Homo sapiens: 47122 reactions and 439 genes (part 150 of 230).
The model file names no subsystems; reactions are grouped by the subsystem or pathway that their identifiers have in BiGG, VMH, KEGG or MetaCyc, so a group may be only a fragment of its pathway.

reaction | equation | compartment | EC | gene rule | PMID
CD4Tcells_ATPasel | CD4Tcells_h2o [cytosol] + CD4Tcells_atp [cytosol] → CD4Tcells_adp [cytosol] + CD4Tcells_pi [cytosol] + CD4Tcells_h [compartment l] | several | - | ((ATP6V0A4 and ATP6V0B and ATP6V0C and ATP6V0E1 and ATP6V0D2) or (ATP6V0A4 and ATP6V0B and ATP6V0C and ATP6V0E1 and ATP6V0D1) or (ATP6V0B and ATP6V0C and ATP6V0E1 and ATP6V0A1 and ATP6V0D2) or (ATP6V0B and ATP6V0C and ATP6V0E1 and ATP6V0A1 and ATP6V0D1) or (ATP6V0B and ATP6V0C and ATP6V0E1 and ATP6V0A4 and ATP6V0D2) or (ATP6V0B and ATP6V0C and ATP6V0E1 and TCIRG1 and ATP6V0D1) or (ATP6V0B and ATP6V0C and ATP6V0E1 and ATP6V0D2 and ATP6V0A4) or (ATP6V0B and ATP6V0C and ATP6V0E1 and ATP6V0D1 and ATP6V0A2) or (ATP6V0B and ATP6V0C and ATP6V0E1 and TCIRG1 and ATP6V0D2) or (ATP6V0B and ATP6V0C and ATP6V0E1 and ATP6V0A4 and ATP6V0D1) or (ATP6V0B and ATP6V0C and ATP6V0E1 and ATP6V0D2 and ATP6V0A2) or (ATP6V0B and ATP6V0C and ATP6V0E1 and ATP6V0D1 and ATP6V0A4) or (ATP6V0B and ATP6V0C and ATP6V0E1 and TCIRG1 and ATP6V0D2) or (ATP6V0B and ATP6V0C and ATP6V0E1 and TCIRG1 and ATP6V0D1)) and ((ATP6V1D and ATP6V1F and ATP6V1E1 and ATP6V1C2 and ATP6V1A and ATP6V1H and ATP6V1G1 and ATP6V1B2) or (ATP6V1D and ATP6V1F and ATP6V1G3 and ATP6V1C2 and ATP6V1B1 and ATP6V1E2 and ATP6V1H and ATP6V1A) or (ATP6V1D and ATP6V1H and ATP6V1F and ATP6V1G2 and ATP6V1E2 and ATP6V1A and ATP6V1B2 and ATP6V1C1) or (ATP6V1D and ATP6V1F and ATP6V1C2 and ATP6V1G2 and ATP6V1A and ATP6V1E2 and ATP6V1H and ATP6V1B2) or (ATP6V1D and ATP6V1F and ATP6V1G2 and ATP6V1H and ATP6V1E1 and ATP6V1C1 and ATP6V1A and ATP6V1B2) or (ATP6V1D and ATP6V1H and ATP6V1F and ATP6V1G2 and ATP6V1E1 and ATP6V1A and ATP6V1C1 and ATP6V1B2) or (ATP6V1D and ATP6V1H and ATP6V1F and ATP6V1G3 and ATP6V1E1 and ATP6V1B1 and ATP6V1A and ATP6V1C1) or (ATP6V1D and ATP6V1F and ATP6V1C2 and ATP6V1E2 and ATP6V1G3 and ATP6V1H and ATP6V1A and ATP6V1B2) or (ATP6V1D and ATP6V1F and ATP6V1G3 and ATP6V1E1 and ATP6V1B1 and ATP6V1A and ATP6V1H and ATP6V1C1) or (ATP6V1D and ATP6V1F and ATP6V1H and ATP6V1E1 and ATP6V1C2 and ATP6V1G2 and ATP6V1B1 and ATP6V1A) or (ATP6V1D and ATP6V1F and ATP6V1G2 and ATP6V1C1 and ATP6V1A and ATP6V1E2 and ATP6V1H and ATP6V1B2) or (ATP6V1D and ATP6V1H and ATP6V1F and ATP6V1A and ATP6V1E2 and ATP6V1G1 and ATP6V1C1 and ATP6V1B2) or (ATP6V1D and ATP6V1H and ATP6V1F and ATP6V1G2 and ATP6V1C2 and ATP6V1B1 and ATP6V1E2 and ATP6V1A) or (ATP6V1D and ATP6V1F and ATP6V1G2 and ATP6V1B1 and ATP6V1E1 and ATP6V1C1 and ATP6V1A and ATP6V1H) or (ATP6V1D and ATP6V1F and ATP6V1E2 and ATP6V1G3 and ATP6V1H and ATP6V1A and ATP6V1B2 and ATP6V1C1) or (ATP6V1D and ATP6V1H and ATP6V1F and ATP6V1G2 and ATP6V1E2 and ATP6V1C1 and ATP6V1A and ATP6V1B2) or (ATP6V1D and ATP6V1F and ATP6V1H and ATP6V1E1 and ATP6V1B1 and ATP6V1A and ATP6V1G3 and ATP6V1C1) or (ATP6V1D and ATP6V1H and ATP6V1F and ATP6V1G2 and ATP6V1E1 and ATP6V1C1 and ATP6V1B1 and ATP6V1A) or (ATP6V1D and ATP6V1F and ATP6V1E1 and ATP6V1A and ATP6V1H and ATP6V1G3 and ATP6V1C1 and ATP6V1B2) or (ATP6V1D and ATP6V1H and ATP6V1F and ATP6V1G2 and ATP6V1B1 and ATP6V1E2 and ATP6V1C1 and ATP6V1A) or (ATP6V1D and ATP6V1F and ATP6V1G2 and ATP6V1E2 and ATP6V1H and ATP6V1A and ATP6V1B2 and ATP6V1C1) or (ATP6V1D and ATP6V1H and ATP6V1F and ATP6V1B1 and ATP6V1A and ATP6V1E2 and ATP6V1G1 and ATP6V1C1) or (ATP6V1D and ATP6V1H and ATP6V1F and ATP6V1G2 and ATP6V1B1 and ATP6V1E2 and ATP6V1C1 and ATP6V1A) or (ATP6V1D and ATP6V1F and ATP6V1G3 and ATP6V1C2 and ATP6V1B1 and ATP6V1A and ATP6V1E2 and ATP6V1H) or (ATP6V1D and ATP6V1F and ATP6V1C2 and ATP6V1B1 and ATP6V1E2 and ATP6V1G3 and ATP6V1H and ATP6V1A) or (ATP6V1D and ATP6V1F and ATP6V1G2 and ATP6V1B1 and ATP6V1H and ATP6V1E1 and ATP6V1A and ATP6V1C1) or (ATP6V1D and ATP6V1H and ATP6V1F and ATP6V1G3 and ATP6V1E1 and ATP6V1C1 and ATP6V1A and ATP6V1B2) or (ATP6V1D and ATP6V1H and ATP6V1F and ATP6V1G3 and ATP6V1E2 and ATP6V1A and ATP6V1B2 and ATP6V1C1) or (ATP6V1D and ATP6V1F and ATP6V1G3 and ATP6V1E1 and ATP6V1A and ATP6V1H and ATP6V1C1 and ATP6V1B2) or (ATP6V1D and ATP6V1H and ATP6V1F and ATP6V1B1 and ATP6V1E2 and ATP6V1G3 and ATP6V1C1 and ATP6V1A) or (ATP6V1D and ATP6V1F and ATP6V1E2 and ATP6V1G3 and ATP6V1H and ATP6V1C1 and ATP6V1A and ATP6V1B2) or (ATP6V1D and ATP6V1F and ATP6V1C2 and ATP6V1G2 and ATP6V1B1 and ATP6V1E2 and ATP6V1H and ATP6V1A) or (ATP6V1D and ATP6V1H and ATP6V1F and ATP6V1G3 and ATP6V1E1 and ATP6V1C2 and ATP6V1A and ATP6V1B2) or (ATP6V1D and ATP6V1H and ATP6V1F and ATP6V1C2 and ATP6V1A and ATP6V1E2 and ATP6V1G1 and ATP6V1B2) or (ATP6V1D and ATP6V1F and ATP6V1C1 and ATP6V1G2 and ATP6V1A and ATP6V1E2 and ATP6V1H and ATP6V1B2) or (ATP6V1D and ATP6V1F and ATP6V1G3 and ATP6V1B1 and ATP6V1E2 and ATP6V1H and ATP6V1C1 and ATP6V1A) or (ATP6V1D and ATP6V1H and ATP6V1F and ATP6V1E1 and ATP6V1G2 and ATP6V1B1 and ATP6V1A and ATP6V1C1) or (ATP6V1D and ATP6V1F and ATP6V1H and ATP6V1G3 and ATP6V1E1 and ATP6V1C2 and ATP6V1A and ATP6V1B2) or (ATP6V1D and ATP6V1H and ATP6V1F and ATP6V1E1 and ATP6V1C1 and ATP6V1A and ATP6V1G3 and ATP6V1B2) or (ATP6V1D and ATP6V1H and ATP6V1F and ATP6V1G2 and ATP6V1E2 and ATP6V1C1 and ATP6V1A and ATP6V1B2) or (ATP6V1D and ATP6V1F and ATP6V1G2 and ATP6V1H and ATP6V1E1 and ATP6V1A and ATP6V1B2 and ATP6V1C1) or (ATP6V1D and ATP6V1F and ATP6V1G2 and ATP6V1E1 and ATP6V1C1 and ATP6V1A and ATP6V1H and ATP6V1B2) or (ATP6V1D and ATP6V1F and ATP6V1G2 and ATP6V1E2 and ATP6V1H and ATP6V1A and ATP6V1B2 and ATP6V1C1) or (ATP6V1D and ATP6V1F and ATP6V1G3 and ATP6V1E1 and ATP6V1C1 and ATP6V1A and ATP6V1H and ATP6V1B2) or (ATP6V1D and ATP6V1F and ATP6V1G3 and ATP6V1E2 and ATP6V1H and ATP6V1C1 and ATP6V1A and ATP6V1B2) or (ATP6V1D and ATP6V1F and ATP6V1E1 and ATP6V1C1 and ATP6V1A and ATP6V1H and ATP6V1G1 and ATP6V1B2) or (ATP6V1D and ATP6V1F and ATP6V1G2 and ATP6V1B1 and ATP6V1H and ATP6V1E1 and ATP6V1C1 and ATP6V1A) or (ATP6V1D and ATP6V1F and ATP6V1E1 and ATP6V1C2 and ATP6V1A and ATP6V1H and ATP6V1G3 and ATP6V1B2) or (ATP6V1D and ATP6V1H and ATP6V1F and ATP6V1E1 and ATP6V1C2 and ATP6V1A and ATP6V1G1 and ATP6V1B2) or (ATP6V1D and ATP6V1F and ATP6V1G3 and ATP6V1B1 and ATP6V1E2 and ATP6V1H and ATP6V1A and ATP6V1C1) or (ATP6V1D and ATP6V1F and ATP6V1H and ATP6V1G3 and ATP6V1E1 and ATP6V1B1 and ATP6V1A and ATP6V1C1) or (ATP6V1D and ATP6V1F and ATP6V1H and ATP6V1E1 and ATP6V1A and ATP6V1G3 and ATP6V1C1 and ATP6V1B2) or (ATP6V1D and ATP6V1F and ATP6V1A and ATP6V1E2 and ATP6V1H and ATP6V1G1 and ATP6V1C1 and ATP6V1B2) or (ATP6V1D and ATP6V1F and ATP6V1G2 and ATP6V1B1 and ATP6V1E2 and ATP6V1H and ATP6V1C1 and ATP6V1A) or (ATP6V1D and ATP6V1F and ATP6V1H and ATP6V1G3 and ATP6V1E1 and ATP6V1C1 and ATP6V1B1 and ATP6V1A) or (ATP6V1D and ATP6V1H and ATP6V1F and ATP6V1E1 and ATP6V1C2 and ATP6V1G2 and ATP6V1A and ATP6V1B2) or (ATP6V1D and ATP6V1F and ATP6V1G2 and ATP6V1B1 and ATP6V1H and ATP6V1E1 and ATP6V1A and ATP6V1C1) or (ATP6V1D and ATP6V1F and ATP6V1C2 and ATP6V1A and ATP6V1E2 and ATP6V1H and ATP6V1G1 and ATP6V1B2) or (ATP6V1D and ATP6V1H and ATP6V1F and ATP6V1E1 and ATP6V1C1 and ATP6V1A and ATP6V1G1 and ATP6V1B2) or (ATP6V1D and ATP6V1H and ATP6V1F and ATP6V1B1 and ATP6V1G3 and ATP6V1E1 and ATP6V1C1 and ATP6V1A) or (ATP6V1D and ATP6V1H and ATP6V1F and ATP6V1C1 and ATP6V1B1 and ATP6V1A and ATP6V1E2 and ATP6V1G1) or (ATP6V1D and ATP6V1F and ATP6V1E1 and ATP6V1C2 and ATP6V1B1 and ATP6V1A and ATP6V1H and ATP6V1G3) or (ATP6V1D and ATP6V1H and ATP6V1F and ATP6V1G2 and ATP6V1B1 and ATP6V1E2 and ATP6V1A and ATP6V1C1) or (ATP6V1D and ATP6V1H and ATP6V1F and ATP6V1C2 and ATP6V1B1 and ATP6V1A and ATP6V1E2 and ATP6V1G1) or (ATP6V1D and ATP6V1F and ATP6V1H and ATP6V1E1 and ATP6V1C2 and ATP6V1A and ATP6V1G3 and ATP6V1B2) or (ATP6V1D and ATP6V1F and ATP6V1C2 and ATP6V1A and ATP6V1E2 and ATP6V1H and ATP6V1G3 and ATP6V1B2) or (ATP6V1D and ATP6V1F and ATP6V1G2 and ATP6V1H and ATP6V1E1 and ATP6V1A and ATP6V1B2 and ATP6V1C1) or (ATP6V1D and ATP6V1F and ATP6V1G2 and ATP6V1H and ATP6V1E1 and ATP6V1C2 and ATP6V1A and ATP6V1B2) or (ATP6V1D and ATP6V1F and ATP6V1G3 and ATP6V1C2 and ATP6V1A and ATP6V1E2 and ATP6V1H and ATP6V1B2) or (ATP6V1D and ATP6V1F and ATP6V1E1 and ATP6V1C1 and ATP6V1A and ATP6V1H and ATP6V1G3 and ATP6V1B2) or (ATP6V1D and ATP6V1H and ATP6V1F and ATP6V1G3 and ATP6V1B1 and ATP6V1E2 and ATP6V1C1 and ATP6V1A) or (ATP6V1D and ATP6V1F and ATP6V1H and ATP6V1C2 and ATP6V1B1 and ATP6V1A and ATP6V1E2 and ATP6V1G1) or (ATP6V1D and ATP6V1H and ATP6V1F and ATP6V1E2 and ATP6V1G3 and ATP6V1A and ATP6V1B2 and ATP6V1C1) or (ATP6V1D and ATP6V1H and ATP6V1F and ATP6V1C2 and ATP6V1E2 and ATP6V1G3 and ATP6V1A and ATP6V1B2) or (ATP6V1D and ATP6V1F and ATP6V1B1 and ATP6V1G1 and ATP6V1H and ATP6V1E1 and ATP6V1C1 and ATP6V1A) or (ATP6V1D and ATP6V1H and ATP6V1F and ATP6V1E1 and ATP6V1C1 and ATP6V1B1 and ATP6V1A and ATP6V1G1) or (ATP6V1D and ATP6V1F and ATP6V1G2 and ATP6V1B1 and ATP6V1A and ATP6V1E2 and ATP6V1H and ATP6V1C1) or (ATP6V1D and ATP6V1F and ATP6V1H and ATP6V1G3 and ATP6V1E1 and ATP6V1C2 and ATP6V1B1 and ATP6V1A) or (ATP6V1D and ATP6V1F and ATP6V1B1 and ATP6V1G1 and ATP6V1H and ATP6V1E1 and ATP6V1A and ATP6V1C1) or (ATP6V1D and ATP6V1F and ATP6V1G1 and ATP6V1H and ATP6V1E1 and ATP6V1A and ATP6V1B2 and ATP6V1C1) or (ATP6V1D and ATP6V1F and ATP6V1E1 and ATP6V1C2 and ATP6V1B1 and ATP6V1A and ATP6V1H and ATP6V1G1) or (ATP6V1D and ATP6V1H and ATP6V1F and ATP6V1G2 and ATP6V1C2 and ATP6V1E2 and ATP6V1A and ATP6V1B2) or (ATP6V1D and ATP6V1F and ATP6V1E1 and ATP6V1C2 and ATP6V1G2 and ATP6V1B1 and ATP6V1A and ATP6V1H) or (ATP6V1D and ATP6V1F and ATP6V1B1 and ATP6V1E2 and ATP6V1G3 and ATP6V1H and ATP6V1A and ATP6V1C1) or (ATP6V1D and ATP6V1F and ATP6V1B1 and ATP6V1G3 and ATP6V1E1 and ATP6V1C1 and ATP6V1A and ATP6V1H) or (ATP6V1D and ATP6V1H and ATP6V1F and ATP6V1G3 and ATP6V1C2 and ATP6V1B1 and ATP6V1E2 and ATP6V1A) or (ATP6V1D and ATP6V1H and ATP6V1F and ATP6V1E1 and ATP6V1B1 and ATP6V1A and ATP6V1G3 and ATP6V1C1) or (ATP6V1D and ATP6V1H and ATP6V1F and ATP6V1G3 and ATP6V1E2 and ATP6V1C1 and ATP6V1A and ATP6V1B2) or (ATP6V1D and ATP6V1F and ATP6V1E1 and ATP6V1B1 and ATP6V1A and ATP6V1H and ATP6V1G1 and ATP6V1C1) or (ATP6V1D and ATP6V1F and ATP6V1G2 and ATP6V1C2 and ATP6V1B1 and ATP6V1E2 and ATP6V1H and ATP6V1A) or (ATP6V1D and ATP6V1F and ATP6V1H and ATP6V1E1 and ATP6V1C1 and ATP6V1A and ATP6V1G3 and ATP6V1B2) or (ATP6V1D and ATP6V1F and ATP6V1C2 and ATP6V1G2 and ATP6V1E2 and ATP6V1H and ATP6V1A and ATP6V1B2) or (ATP6V1D and ATP6V1F and ATP6V1G2 and ATP6V1B1 and ATP6V1E2 and ATP6V1H and ATP6V1A and ATP6V1C1) or (ATP6V1D and ATP6V1H and ATP6V1F and ATP6V1E1 and ATP6V1A and ATP6V1G1 and ATP6V1C1 and ATP6V1B2) or (ATP6V1D and ATP6V1F and ATP6V1G2 and ATP6V1B1 and ATP6V1A and ATP6V1E2 and ATP6V1H and ATP6V1C1) or (ATP6V1D and ATP6V1F and ATP6V1G2 and ATP6V1B1 and ATP6V1H and ATP6V1E1 and ATP6V1C1 and ATP6V1A) or (ATP6V1D and ATP6V1H and ATP6V1F and ATP6V1G2 and ATP6V1E1 and ATP6V1C1 and ATP6V1A and ATP6V1B2) or (ATP6V1D and ATP6V1F and ATP6V1G2 and ATP6V1H and ATP6V1E1 and ATP6V1C1 and ATP6V1A and ATP6V1B2) or (ATP6V1D and ATP6V1F and ATP6V1G3 and ATP6V1C1 and ATP6V1A and ATP6V1E2 and ATP6V1H and ATP6V1B2) or (ATP6V1D and ATP6V1H and ATP6V1F and ATP6V1G3 and ATP6V1E1 and ATP6V1A and ATP6V1C1 and ATP6V1B2) or (ATP6V1D and ATP6V1F and ATP6V1G2 and ATP6V1C2 and ATP6V1A and ATP6V1E2 and ATP6V1H and ATP6V1B2) or (ATP6V1D and ATP6V1F and ATP6V1G3 and ATP6V1E2 and ATP6V1H and ATP6V1A and ATP6V1B2 and ATP6V1C1) or (ATP6V1D and ATP6V1F and ATP6V1G2 and ATP6V1E1 and ATP6V1A and ATP6V1H and ATP6V1B2 and ATP6V1C1) or (ATP6V1D and ATP6V1F and ATP6V1G2 and ATP6V1B1 and ATP6V1E1 and ATP6V1A and ATP6V1H and ATP6V1C1) or (ATP6V1D and ATP6V1F and ATP6V1H and ATP6V1C2 and ATP6V1A and ATP6V1E2 and ATP6V1G1 and ATP6V1B2) or (ATP6V1D and ATP6V1F and ATP6V1G3 and ATP6V1C1 and ATP6V1B1 and ATP6V1A and ATP6V1E2 and ATP6V1H) or (ATP6V1D and ATP6V1H and ATP6V1F and ATP6V1G2 and ATP6V1B1 and ATP6V1E2 and ATP6V1A and ATP6V1C1) or (ATP6V1D and ATP6V1F and ATP6V1G3 and ATP6V1A and ATP6V1E2 and ATP6V1H and ATP6V1C1 and ATP6V1B2) or (ATP6V1D and ATP6V1F and ATP6V1G3 and ATP6V1E1 and ATP6V1C1 and ATP6V1B1 and ATP6V1A and ATP6V1H) or (ATP6V1D and ATP6V1H and ATP6V1F and ATP6V1G3 and ATP6V1E1 and ATP6V1C2 and ATP6V1B1 and ATP6V1A) or (ATP6V1D and ATP6V1F and ATP6V1H and ATP6V1G3 and ATP6V1E1 and ATP6V1A and ATP6V1C1 and ATP6V1B2) or (ATP6V1D and ATP6V1H and ATP6V1F and ATP6V1G2 and ATP6V1E2 and ATP6V1A and ATP6V1B2 and ATP6V1C1) or (ATP6V1D and ATP6V1F and ATP6V1H and ATP6V1B1 and ATP6V1A and ATP6V1E2 and ATP6V1G1 and ATP6V1C1) or (ATP6V1D and ATP6V1F and ATP6V1H and ATP6V1G3 and ATP6V1E1 and ATP6V1C1 and ATP6V1A and ATP6V1B2) or (ATP6V1D and ATP6V1F and ATP6V1E1 and ATP6V1C2 and ATP6V1G2 and ATP6V1A and ATP6V1H and ATP6V1B2) or (ATP6V1D and ATP6V1F and ATP6V1C1 and ATP6V1G2 and ATP6V1B1 and ATP6V1A and ATP6V1E2 and ATP6V1H) or (ATP6V1D and ATP6V1H and ATP6V1F and ATP6V1G3 and ATP6V1C2 and ATP6V1E2 and ATP6V1A and ATP6V1B2) or (ATP6V1D and ATP6V1F and ATP6V1H and ATP6V1E1 and ATP6V1C2 and ATP6V1B1 and ATP6V1A and ATP6V1G3) or (ATP6V1D and ATP6V1H and ATP6V1F and ATP6V1E1 and ATP6V1C2 and ATP6V1B1 and ATP6V1A and ATP6V1G1) or (ATP6V1D and ATP6V1F and ATP6V1C1 and ATP6V1A and ATP6V1E2 and ATP6V1H and ATP6V1G3 and ATP6V1B2) or (ATP6V1D and ATP6V1F and ATP6V1E1 and ATP6V1A and ATP6V1H and ATP6V1G1 and ATP6V1C1 and ATP6V1B2) or (ATP6V1D and ATP6V1H and ATP6V1F and ATP6V1G2 and ATP6V1E1 and ATP6V1B1 and ATP6V1A and ATP6V1C1) or (ATP6V1D and ATP6V1F and ATP6V1G2 and ATP6V1H and ATP6V1E1 and ATP6V1C2 and ATP6V1B1 and ATP6V1A) or (ATP6V1D and ATP6V1F and ATP6V1C1 and ATP6V1A and ATP6V1E2 and ATP6V1H and ATP6V1G1 and ATP6V1B2) or (ATP6V1D and ATP6V1F and ATP6V1B1 and ATP6V1A and ATP6V1E2 and ATP6V1H and ATP6V1G1 and ATP6V1C1) or (ATP6V1D and ATP6V1F and ATP6V1G2 and ATP6V1E2 and ATP6V1H and ATP6V1C1 and ATP6V1A and ATP6V1B2) or (ATP6V1D and ATP6V1H and ATP6V1F and ATP6V1E1 and ATP6V1C2 and ATP6V1G2 and ATP6V1B1 and ATP6V1A) or (ATP6V1D and ATP6V1H and ATP6V1F and ATP6V1E2 and ATP6V1G3 and ATP6V1C1 and ATP6V1A and ATP6V1B2) or (ATP6V1D and ATP6V1F and ATP6V1E1 and ATP6V1B1 and ATP6V1A and ATP6V1H and ATP6V1G3 and ATP6V1C1) or (ATP6V1D and ATP6V1H and ATP6V1F and ATP6V1C1 and ATP6V1A and ATP6V1E2 and ATP6V1G1 and ATP6V1B2) or (ATP6V1D and ATP6V1F and ATP6V1G2 and ATP6V1E1 and ATP6V1C1 and ATP6V1A and ATP6V1H and ATP6V1B2) or (ATP6V1D and ATP6V1F and ATP6V1G1 and ATP6V1H and ATP6V1E1 and ATP6V1C1 and ATP6V1A and ATP6V1B2) or (ATP6V1D and ATP6V1H and ATP6V1F and ATP6V1E1 and ATP6V1C1 and ATP6V1G2 and ATP6V1B1 and ATP6V1A) or (ATP6V1D and ATP6V1F and ATP6V1G3 and ATP6V1B1 and ATP6V1A and ATP6V1E2 and ATP6V1H and ATP6V1C1) or (ATP6V1D and ATP6V1F and ATP6V1G3 and ATP6V1E1 and ATP6V1C2 and ATP6V1A and ATP6V1H and ATP6V1B2) or (ATP6V1D and ATP6V1F and ATP6V1G2 and ATP6V1A and ATP6V1E2 and ATP6V1H and ATP6V1C1 and ATP6V1B2) or (ATP6V1D and ATP6V1F and ATP6V1G2 and ATP6V1C2 and ATP6V1E2 and ATP6V1H and ATP6V1A and ATP6V1B2) or (ATP6V1D and ATP6V1F and ATP6V1H and ATP6V1C1 and ATP6V1B1 and ATP6V1A and ATP6V1E2 and ATP6V1G1) or (ATP6V1D and ATP6V1H and ATP6V1F and ATP6V1E1 and ATP6V1C2 and ATP6V1A and ATP6V1G3 and ATP6V1B2) or (ATP6V1D and ATP6V1H and ATP6V1F and ATP6V1C2 and ATP6V1G2 and ATP6V1B1 and ATP6V1E2 and ATP6V1A) or (ATP6V1D and ATP6V1F and ATP6V1G2 and ATP6V1E1 and ATP6V1A and ATP6V1H and ATP6V1B2 and ATP6V1C1) or (ATP6V1D and ATP6V1F and ATP6V1G2 and ATP6V1C2 and ATP6V1B1 and ATP6V1A and ATP6V1E2 and ATP6V1H) or (ATP6V1D and ATP6V1F and ATP6V1H and ATP6V1E1 and ATP6V1C2 and ATP6V1A and ATP6V1G1 and ATP6V1B2) or (ATP6V1D and ATP6V1F and ATP6V1C2 and ATP6V1G2 and ATP6V1B1 and ATP6V1A and ATP6V1E2 and ATP6V1H) or (ATP6V1D and ATP6V1H and ATP6V1F and ATP6V1C2 and ATP6V1G2 and ATP6V1E2 and ATP6V1A and ATP6V1B2) or (ATP6V1D and ATP6V1F and ATP6V1B1 and ATP6V1E2 and ATP6V1G3 and ATP6V1H and ATP6V1C1 and ATP6V1A) or (ATP6V1D and ATP6V1F and ATP6V1H and ATP6V1E1 and ATP6V1C2 and ATP6V1G2 and ATP6V1A and ATP6V1B2) or (ATP6V1D and ATP6V1F and ATP6V1G2 and ATP6V1E1 and ATP6V1C2 and ATP6V1B1 and ATP6V1A and ATP6V1H) or (ATP6V1D and ATP6V1H and ATP6V1F and ATP6V1E1 and ATP6V1C1 and ATP6V1G2 and ATP6V1A and ATP6V1B2) or (ATP6V1D and ATP6V1F and ATP6V1H and ATP6V1A and ATP6V1E2 and ATP6V1G1 and ATP6V1C1 and ATP6V1B2) or (ATP6V1D and ATP6V1F and ATP6V1G2 and ATP6V1E2 and ATP6V1H and ATP6V1C1 and ATP6V1A and ATP6V1B2) or (ATP6V1D and ATP6V1F and ATP6V1G2 and ATP6V1B1 and ATP6V1E2 and ATP6V1H and ATP6V1A and ATP6V1C1) or (ATP6V1D and ATP6V1F and ATP6V1G2 and ATP6V1B1 and ATP6V1E2 and ATP6V1H and ATP6V1C1 and ATP6V1A) or (ATP6V1D and ATP6V1F and ATP6V1C1 and ATP6V1B1 and ATP6V1A and ATP6V1E2 and ATP6V1H and ATP6V1G3) or (ATP6V1D and ATP6V1F and ATP6V1G2 and ATP6V1E1 and ATP6V1C2 and ATP6V1A and ATP6V1H and ATP6V1B2) or (ATP6V1D and ATP6V1F and ATP6V1H and ATP6V1C1 and ATP6V1A and ATP6V1E2 and ATP6V1G1 and ATP6V1B2) or (ATP6V1D and ATP6V1F and ATP6V1G3 and ATP6V1C2 and ATP6V1E2 and ATP6V1H and ATP6V1A and ATP6V1B2) or (ATP6V1D and ATP6V1F and ATP6V1C1 and ATP6V1B1 and ATP6V1A and ATP6V1E2 and ATP6V1H and ATP6V1G1) or (ATP6V1D and ATP6V1F and ATP6V1E1 and ATP6V1C1 and ATP6V1B1 and ATP6V1A and ATP6V1H and ATP6V1G1) or (ATP6V1D and ATP6V1H and ATP6V1F and ATP6V1G2 and ATP6V1E1 and ATP6V1C2 and ATP6V1B1 and ATP6V1A) or (ATP6V1D and ATP6V1F and ATP6V1C2 and ATP6V1B1 and ATP6V1A and ATP6V1E2 and ATP6V1H and ATP6V1G1) or (ATP6V1D and ATP6V1F and ATP6V1G3 and ATP6V1E1 and ATP6V1C2 and ATP6V1B1 and ATP6V1A and ATP6V1H) or (ATP6V1D and ATP6V1F and ATP6V1G2 and ATP6V1B1 and ATP6V1E1 and ATP6V1A and ATP6V1H and ATP6V1C1) or (ATP6V1D and ATP6V1H and ATP6V1F and ATP6V1E1 and ATP6V1G2 and ATP6V1A and ATP6V1C1 and ATP6V1B2) or (ATP6V1D and ATP6V1H and ATP6V1F and ATP6V1B1 and ATP6V1E2 and ATP6V1G3 and ATP6V1A and ATP6V1C1) or (ATP6V1D and ATP6V1F and ATP6V1G2 and ATP6V1A and ATP6V1E2 and ATP6V1H and ATP6V1C1 and ATP6V1B2) or (ATP6V1D and ATP6V1H and ATP6V1F and ATP6V1C2 and ATP6V1B1 and ATP6V1E2 and ATP6V1G3 and ATP6V1A) or (ATP6V1D and ATP6V1H and ATP6V1F and ATP6V1G3 and ATP6V1B1 and ATP6V1E2 and ATP6V1A and ATP6V1C1) or (ATP6V1D and ATP6V1F and ATP6V1A and ATP6V1E2 and ATP6V1H and ATP6V1G3 and ATP6V1C1 and ATP6V1B2) or (ATP6V1D and ATP6V1F and ATP6V1G2 and ATP6V1C1 and ATP6V1B1 and ATP6V1A and ATP6V1E2 and ATP6V1H) or (ATP6V1D and ATP6V1H and ATP6V1F and ATP6V1E1 and ATP6V1C2 and ATP6V1B1 and ATP6V1A and ATP6V1G3) or (ATP6V1D and ATP6V1H and ATP6V1F and ATP6V1E1 and ATP6V1B1 and ATP6V1A and ATP6V1G1 and ATP6V1C1) or (ATP6V1D and ATP6V1H and ATP6V1F and ATP6V1E1 and ATP6V1A and ATP6V1G3 and ATP6V1C1 and ATP6V1B2) or (ATP6V1D and ATP6V1F and ATP6V1H and ATP6V1E1 and ATP6V1C2 and ATP6V1B1 and ATP6V1A and ATP6V1G1) or (ATP6V1D and ATP6V1F and ATP6V1B1 and ATP6V1A and ATP6V1E2 and ATP6V1H and ATP6V1G3 and ATP6V1C1) or (ATP6V1D and ATP6V1F and ATP6V1C2 and ATP6V1B1 and ATP6V1A and ATP6V1E2 and ATP6V1H and ATP6V1G3) or (ATP6V1D and ATP6V1H and ATP6V1F and ATP6V1G3 and ATP6V1E1 and ATP6V1C1 and ATP6V1B1 and ATP6V1A) or (ATP6V1D and ATP6V1F and ATP6V1G2 and ATP6V1B1 and ATP6V1E1 and ATP6V1C1 and ATP6V1A and ATP6V1H) or (ATP6V1D and ATP6V1H and ATP6V1F and ATP6V1G2 and ATP6V1E1 and ATP6V1C2 and ATP6V1A and ATP6V1B2) or (ATP6V1D and ATP6V1F and ATP6V1B1 and ATP6V1G3 and ATP6V1H and ATP6V1E1 and ATP6V1C1 and ATP6V1A)) | -
CD4Tcells_ACNAMlt | CD4Tcells_h [cytosol] + CD4Tcells_acnam [cytosol] ⇌ CD4Tcells_h [compartment l] + CD4Tcells_acnam [compartment l] | several | - | SLC17A5 | -
CD4Tcells_GLCURtly | CD4Tcells_h [cytosol] + CD4Tcells_glcur [cytosol] ⇌ CD4Tcells_h [compartment l] + CD4Tcells_glcur [compartment l] | several | - | SLC17A5 | -
CD4Tcells_IDOURtly | CD4Tcells_h [cytosol] + CD4Tcells_idour [cytosol] ⇌ CD4Tcells_h [compartment l] + CD4Tcells_idour [compartment l] | several | - | SLC17A5 | -
CD4Tcells_MALtm | CD4Tcells_pi [mitochondrion] + CD4Tcells_mal_L [cytosol] ⇌ CD4Tcells_pi [cytosol] + CD4Tcells_mal_L [mitochondrion] | several | - | SLC25A10 | -
CD4Tcells_AKGMALtm | CD4Tcells_akg [mitochondrion] + CD4Tcells_mal_L [cytosol] ⇌ CD4Tcells_akg [cytosol] + CD4Tcells_mal_L [mitochondrion] | several | - | SLC25A11 or SLC25A10 | -
CD4Tcells_2OXOADPTm | CD4Tcells_akg [mitochondrion] + CD4Tcells_2oxoadp [cytosol] ⇌ CD4Tcells_akg [cytosol] + CD4Tcells_2oxoadp [mitochondrion] | several | - | SLC25A21 | -
CD4Tcells_r2105 | CD4Tcells_akg [extracellular space] + CD4Tcells_lac_L [cytosol] ⇌ CD4Tcells_akg [cytosol] + CD4Tcells_lac_L [extracellular space] | several | - | SLC16A1 | -
CD4Tcells_r2373 | CD4Tcells_akg [cytosol] + CD4Tcells_cit [mitochondrion] ⇌ CD4Tcells_akg [mitochondrion] + CD4Tcells_cit [cytosol] | several | - | SLC25A1 | -
CD4Tcells_r2385 | CD4Tcells_h [cytosol] + CD4Tcells_akg [mitochondrion] + CD4Tcells_icit [cytosol] → CD4Tcells_h [mitochondrion] + CD4Tcells_akg [cytosol] + CD4Tcells_icit [mitochondrion] | several | - | SLC25A1 | -
CD4Tcells_2OXOADPt | CD4Tcells_2oxoadp [cytosol] + CD4Tcells_akg [extracellular space] ⇌ CD4Tcells_akg [cytosol] + CD4Tcells_2oxoadp [extracellular space] | several | - | - | -
CD4Tcells_ACACt2m | CD4Tcells_h [cytosol] + CD4Tcells_acac [cytosol] ⇌ CD4Tcells_h [mitochondrion] + CD4Tcells_acac [mitochondrion] | several | - | SLC16A1 | -
CD4Tcells_ACt2m | CD4Tcells_h [cytosol] + CD4Tcells_ac [cytosol] ⇌ CD4Tcells_h [mitochondrion] + CD4Tcells_ac [mitochondrion] | several | - | - | -
CD4Tcells_GLUt2m | CD4Tcells_h [cytosol] + CD4Tcells_glu_L [cytosol] ⇌ CD4Tcells_h [mitochondrion] + CD4Tcells_glu_L [mitochondrion] | several | - | SLC25A18 or SLC25A12 or SLC25A22 or SLC25A13 | -
CD4Tcells_34HPLtm | CD4Tcells_h [cytosol] + CD4Tcells_34hpl [cytosol] ⇌ CD4Tcells_h [mitochondrion] + CD4Tcells_34hpl [mitochondrion] | several | - | - | -
CD4Tcells_PHPYRtm | CD4Tcells_h [mitochondrion] + CD4Tcells_phpyr [mitochondrion] ⇌ CD4Tcells_h [cytosol] + CD4Tcells_phpyr [cytosol] | several | - | MPC1 and MPC2 | -
CD4Tcells_4MOPt2im | CD4Tcells_h [cytosol] + CD4Tcells_4mop [cytosol] → CD4Tcells_h [mitochondrion] + CD4Tcells_4mop [mitochondrion] | several | - | - | -
CD4Tcells_NADH2_u10m | 5 CD4Tcells_h [mitochondrion] + CD4Tcells_nadh [mitochondrion] + CD4Tcells_q10 [mitochondrion] → CD4Tcells_nad [mitochondrion] + CD4Tcells_q10h2 [mitochondrion] + 4 CD4Tcells_h [compartment i] | several | - | (NDUFB9 and NDUFS2 and NDUFS1 and NDUFA6 and NDUFA12 and NDUFB3 and NDUFB4 and NDUFS6 and NDUFC2 and NDUFA3 and NDUFA1 and NDUFS7 and NDUFS8 and NDUFB6 and NDUFC1 and NDUFA10 and NDUFS5 and NDUFB10 and MT-ND3 and TUSC3 and NDUFS3 and MT-ND6 and MT-ND4L and NDUFB1 and NDUFA7 and NDUFV1 and NDUFA5 and MT-ND4 and COXFA4 and NDUFA13 and NDUFB8 and NDUFA9 and NDUFA11 and NDUFB5 and NDUFS4 and NDUFB7 and MT-ND2 and NDUFA2 and NDUFA8 and NDUFB2 and MT-ND1 and NDUFV3 and NDUFAB1 and NDUFV2 and MT-ND5) or (NDUFB9 and NDUFS2 and NDUFS1 and NDUFA12 and NDUFA6 and NDUFB3 and NDUFB4 and NDUFS6 and NDUFA3 and NDUFC2 and NDUFA1 and NDUFS7 and NDUFS8 and TUSC3 and NDUFC1 and NDUFV3 and NDUFA10 and NDUFS5 and NDUFB10 and MT-ND3 and NDUFS3 and MT-ND6 and NDUFB6 and MT-ND4L and NDUFB1 and NDUFA7 and NDUFA5 and NDUFV1 and MT-ND4 and COXFA4 and NDUFA13 and NDUFB8 and NDUFA9 and NDUFA11 and NDUFB5 and NDUFS4 and MT-ND2 and NDUFB7 and NDUFA2 and NDUFA8 and NDUFB2 and NDUFAB1 and MT-ND1 and MT-ND5 and NDUFV2) or (NDUFB9 and NDUFS2 and NDUFS1 and NDUFA12 and NDUFA6 and NDUFB3 and NDUFB4 and NDUFS6 and NDUFC2 and NDUFA3 and NDUFS7 and NDUFA1 and NDUFS8 and TUSC3 and NDUFB6 and NDUFC1 and NDUFA10 and NDUFS5 and NDUFB10 and MT-ND3 and NDUFS3 and MT-ND6 and MT-ND4L and NDUFB1 and NDUFA7 and NDUFA5 and NDUFV1 and MT-ND4 and COXFA4 and NDUFA13 and NDUFB8 and NDUFA9 and NDUFB5 and NDUFA11 and NDUFS4 and MT-ND2 and NDUFB7 and NDUFA2 and NDUFA8 and NDUFB2 and NDUFV3 and NDUFAB1 and MT-ND1 and MT-ND5 and NDUFV2) or (NDUFB9 and NDUFS2 and NDUFS1 and NDUFA6 and NDUFA12 and NDUFB3 and NDUFB4 and NDUFS6 and NDUFC2 and NDUFA3 and NDUFS7 and NDUFA1 and NDUFS8 and NDUFC1 and NDUFA10 and NDUFS5 and MT-ND3 and NDUFB10 and NDUFS3 and TUSC3 and MT-ND6 and NDUFB6 and MT-ND4L and NDUFB1 and NDUFA7 and NDUFV1 and NDUFA5 and MT-ND4 and COXFA4 and NDUFA13 and NDUFB8 and NDUFA9 and NDUFB5 and NDUFA11 and NDUFS4 and NDUFB7 and MT-ND2 and NDUFA2 and NDUFA8 and NDUFB2 and NDUFAB1 and MT-ND1 and NDUFV3 and NDUFV2 and MT-ND5) or (NDUFB9 and NDUFS2 and NDUFS1 and NDUFA12 and NDUFA6 and NDUFB3 and NDUFB4 and NDUFS6 and NDUFA3 and NDUFC2 and NDUFA1 and NDUFS7 and NDUFS8 and NDUFC1 and NDUFV3 and NDUFA10 and NDUFS5 and NDUFB10 and MT-ND3 and NDUFS3 and TUSC3 and MT-ND6 and MT-ND4L and NDUFB6 and NDUFB1 and NDUFA7 and NDUFV1 and NDUFA5 and MT-ND4 and COXFA4 and NDUFA13 and NDUFB8 and NDUFA9 and NDUFA11 and NDUFB5 and NDUFS4 and NDUFB7 and MT-ND2 and NDUFA2 and NDUFA8 and NDUFB2 and NDUFAB1 and MT-ND1 and MT-ND5 and NDUFV2) or (NDUFB9 and NDUFS2 and NDUFS1 and NDUFA12 and NDUFA6 and NDUFB3 and NDUFB4 and NDUFS6 and NDUFA3 and NDUFC2 and NDUFS7 and NDUFA1 and NDUFS8 and NDUFB6 and NDUFC1 and NDUFV3 and NDUFA10 and NDUFS5 and MT-ND3 and NDUFB10 and NDUFS3 and TUSC3 and MT-ND6 and MT-ND4L and NDUFB1 and NDUFA7 and NDUFV1 and NDUFA5 and MT-ND4 and COXFA4 and NDUFA13 and NDUFB8 and NDUFA9 and NDUFA11 and NDUFB5 and NDUFS4 and NDUFB7 and MT-ND2 and NDUFA2 and NDUFA8 and NDUFB2 and MT-ND1 and NDUFAB1 and NDUFV2 and MT-ND5) or (NDUFB9 and NDUFS2 and NDUFS1 and NDUFA6 and NDUFA12 and NDUFB3 and NDUFB4 and NDUFS6 and NDUFC2 and NDUFA3 and NDUFA1 and NDUFS7 and NDUFS8 and TUSC3 and NDUFC1 and NDUFA10 and NDUFS5 and MT-ND3 and NDUFB10 and NDUFS3 and MT-ND6 and NDUFB6 and MT-ND4L and NDUFB1 and NDUFA7 and NDUFV1 and NDUFA5 and MT-ND4 and COXFA4 and NDUFA13 and NDUFB8 and NDUFA9 and NDUFB5 and NDUFA11 and NDUFS4 and NDUFB7 and MT-ND2 and NDUFA2 and NDUFA8 and NDUFB2 and MT-ND1 and NDUFV3 and NDUFAB1 and MT-ND5 and NDUFV2) or (NDUFB9 and NDUFS2 and NDUFS1 and NDUFA6 and NDUFA12 and NDUFB3 and NDUFB4 and NDUFS6 and NDUFC2 and NDUFA3 and NDUFS7 and NDUFA1 and NDUFS8 and TUSC3 and NDUFB6 and NDUFC1 and NDUFV3 and NDUFA10 and NDUFS5 and MT-ND3 and NDUFB10 and NDUFS3 and MT-ND6 and MT-ND4L and NDUFB1 and NDUFA7 and NDUFA5 and NDUFV1 and MT-ND4 and COXFA4 and NDUFA13 and NDUFB8 and NDUFA9 and NDUFB5 and NDUFA11 and NDUFS4 and NDUFB7 and MT-ND2 and NDUFA2 and NDUFA8 and NDUFB2 and NDUFAB1 and MT-ND1 and MT-ND5 and NDUFV2 and NDUFB11) | -
CD4Tcells_ACt2r | CD4Tcells_h [extracellular space] + CD4Tcells_ac [extracellular space] ⇌ CD4Tcells_h [cytosol] + CD4Tcells_ac [cytosol] | several | - | - | -
CD4Tcells_ACtg | CD4Tcells_ac [cytosol] ⇌ CD4Tcells_ac [Golgi apparatus] | several | - | - | -
CD4Tcells_r2112 | CD4Tcells_ac [extracellular space] + CD4Tcells_lac_L [cytosol] ⇌ CD4Tcells_ac [cytosol] + CD4Tcells_lac_L [extracellular space] | several | - | SLC16A1 | -
CD4Tcells_L_LACt4r | CD4Tcells_na1 [extracellular space] + CD4Tcells_lac_L [extracellular space] ⇌ CD4Tcells_na1 [cytosol] + CD4Tcells_lac_L [cytosol] | several | - | SLC5A8 | -
CD4Tcells_r2516 | CD4Tcells_h [compartment x] + CD4Tcells_lac_L [compartment x] ⇌ CD4Tcells_h [cytosol] + CD4Tcells_lac_L [cytosol] | several | - | SLC16A1 | -
CD4Tcells_DALAt2r | CD4Tcells_h [extracellular space] + CD4Tcells_ala_D [extracellular space] ⇌ CD4Tcells_h [cytosol] + CD4Tcells_ala_D [cytosol] | several | - | SLC36A1 | -
CD4Tcells_ALA_DTDe | CD4Tcells_ala_D [cytosol] → CD4Tcells_ala_D [extracellular space] | several | - | - | -
CD4Tcells_FE2tm | CD4Tcells_h [cytosol] + CD4Tcells_fe2 [cytosol] → CD4Tcells_h [mitochondrion] + CD4Tcells_fe2 [mitochondrion] | several | - | - | -
CD4Tcells_Htg | CD4Tcells_h [Golgi apparatus] ⇌ CD4Tcells_h [cytosol] | several | - | - | -
CD4Tcells_Htx | CD4Tcells_h [cytosol] ⇌ CD4Tcells_h [compartment x] | several | - | - | -
CD4Tcells_PYRt2p | CD4Tcells_h [cytosol] + CD4Tcells_pyr [cytosol] ⇌ CD4Tcells_h [compartment x] + CD4Tcells_pyr [compartment x] | several | - | SLC16A1 or SLC16A7 | -
CD4Tcells_INSTt2r | CD4Tcells_h [extracellular space] + CD4Tcells_inost [extracellular space] ⇌ CD4Tcells_h [cytosol] + CD4Tcells_inost [cytosol] | several | - | SLC2A13 | -
CD4Tcells_PYRt2m | CD4Tcells_h [cytosol] + CD4Tcells_pyr [cytosol] → CD4Tcells_h [mitochondrion] + CD4Tcells_pyr [mitochondrion] | several | - | SLC16A1 | -
CD4Tcells_THD1m | CD4Tcells_nadp [mitochondrion] + CD4Tcells_h [cytosol] + CD4Tcells_nadh [mitochondrion] → CD4Tcells_h [mitochondrion] + CD4Tcells_nadph [mitochondrion] + CD4Tcells_nad [mitochondrion] | several | - | NNT or NNT | -
CD4Tcells_r1088 | CD4Tcells_h [extracellular space] + CD4Tcells_cit [extracellular space] ⇌ CD4Tcells_h [cytosol] + CD4Tcells_cit [cytosol] | several | - | - | -
CD4Tcells_CITt4_2 | 2 CD4Tcells_na1 [extracellular space] + CD4Tcells_cit [extracellular space] ⇌ 2 CD4Tcells_na1 [cytosol] + CD4Tcells_cit [cytosol] | several | - | SLC13A2 | -
CD4Tcells_FATP1t | CD4Tcells_na1 [cytosol] + CD4Tcells_hdca [cytosol] ⇌ CD4Tcells_na1 [extracellular space] + CD4Tcells_hdca [extracellular space] | several | - | SLC27A1 or SLC27A4 or SLC27A1 or SLC27A3 | -
CD4Tcells_HDCAtr | CD4Tcells_hdca [extracellular space] ⇌ CD4Tcells_hdca [cytosol] | several | - | SLC27A5 | -
CD4Tcells_r1515 | CD4Tcells_h2o [cytosol] + CD4Tcells_atp [cytosol] + CD4Tcells_hdca [cytosol] → CD4Tcells_h [cytosol] + CD4Tcells_adp [cytosol] + CD4Tcells_pi [cytosol] + CD4Tcells_hdca [extracellular space] | several | - | ABCA1 | -
CD4Tcells_r1455 | CD4Tcells_h [cytosol] + CD4Tcells_phe_L [cytosol] → CD4Tcells_h [mitochondrion] + CD4Tcells_phe_L [mitochondrion] | several | - | - | -
CD4Tcells_KHte | CD4Tcells_h [cytosol] + CD4Tcells_k [extracellular space] ⇌ CD4Tcells_h [extracellular space] + CD4Tcells_k [cytosol] | several | - | - | -
CD4Tcells_r2471 | CD4Tcells_h [extracellular space] + CD4Tcells_ser_L [extracellular space] → CD4Tcells_h [cytosol] + CD4Tcells_ser_L [cytosol] | several | - | SLC36A1 | -
CD4Tcells_DOPAENT4tc | CD4Tcells_h [extracellular space] + CD4Tcells_dopa [extracellular space] ⇌ CD4Tcells_h [cytosol] + CD4Tcells_dopa [cytosol] | several | - | SLC29A4 | -
CD4Tcells_5AOPt | 2 CD4Tcells_h [cytosol] + CD4Tcells_5aop [cytosol] ⇌ 2 CD4Tcells_h [extracellular space] + CD4Tcells_5aop [extracellular space] | several | - | - | -
CD4Tcells_C06314t | CD4Tcells_h [cytosol] + CD4Tcells_C06314 [cytosol] ⇌ CD4Tcells_h [extracellular space] + CD4Tcells_C06314 [extracellular space] | several | - | - | -
CD4Tcells_THMDt2r | CD4Tcells_h [extracellular space] + CD4Tcells_thymd [extracellular space] ⇌ CD4Tcells_h [cytosol] + CD4Tcells_thymd [cytosol] | several | - | SLC28A3 | -
CD4Tcells_PYRt2r | CD4Tcells_h [extracellular space] + CD4Tcells_pyr [extracellular space] ⇌ CD4Tcells_h [cytosol] + CD4Tcells_pyr [cytosol] | several | - | SLC16A3 or SLC16A7 or SLC16A1 | -
CD4Tcells_THEXDDtm | CD4Tcells_h [cytosol] + CD4Tcells_thexdd [mitochondrion] → CD4Tcells_h [mitochondrion] + CD4Tcells_thexdd [cytosol] | several | - | UCP1 | -
CD4Tcells_THEXDDte | CD4Tcells_h2o [cytosol] + CD4Tcells_atp [cytosol] + CD4Tcells_thexdd [cytosol] → CD4Tcells_h [cytosol] + CD4Tcells_adp [cytosol] + CD4Tcells_pi [cytosol] + CD4Tcells_thexdd [extracellular space] | several | - | - | -
CD4Tcells_HEXDTRtm | CD4Tcells_h [cytosol] + CD4Tcells_hexdtr [mitochondrion] → CD4Tcells_h [mitochondrion] + CD4Tcells_hexdtr [cytosol] | several | - | UCP1 | -
CD4Tcells_HEXDTRte | CD4Tcells_h2o [cytosol] + CD4Tcells_atp [cytosol] + CD4Tcells_hexdtr [cytosol] → CD4Tcells_h [cytosol] + CD4Tcells_adp [cytosol] + CD4Tcells_pi [cytosol] + CD4Tcells_hexdtr [extracellular space] | several | - | - | -
CD4Tcells_HMR_1095 | CD4Tcells_h [cytosol] ⇌ CD4Tcells_h [nucleus] | several | - | - | -
CD4Tcells_HMR_5101 | CD4Tcells_h [cytosol] + CD4Tcells_gln_L [cytosol] → CD4Tcells_h [mitochondrion] + CD4Tcells_gln_L [mitochondrion] | several | - | - | -
CD4Tcells_ASPGLUm | CD4Tcells_h [cytosol] + CD4Tcells_glu_L [cytosol] + CD4Tcells_asp_L [mitochondrion] → CD4Tcells_h [mitochondrion] + CD4Tcells_glu_L [mitochondrion] + CD4Tcells_asp_L [cytosol] | several | - | SLC25A12 or SLC25A13 | -
CD4Tcells_ASPte | CD4Tcells_asp_L [extracellular space] ⇌ CD4Tcells_asp_L [cytosol] | several | - | - | -
CD4Tcells_GLCt2_2 | 2 CD4Tcells_h [extracellular space] + CD4Tcells_glc_D [extracellular space] ⇌ 2 CD4Tcells_h [cytosol] + CD4Tcells_glc_D [cytosol] | several | - | SLC5A1 | -
CD4Tcells_GLCter | CD4Tcells_glc_D [cytosol] ⇌ CD4Tcells_glc_D [endoplasmic reticulum] | several | - | - | -
CD4Tcells_GLCMter | CD4Tcells_glc_D [endoplasmic reticulum] → CD4Tcells_glc_D [extracellular space] | several | - | - | -
CD4Tcells_r2387 | CD4Tcells_h [cytosol] + CD4Tcells_mal_L [mitochondrion] + CD4Tcells_icit [cytosol] → CD4Tcells_h [mitochondrion] + CD4Tcells_icit [mitochondrion] + CD4Tcells_mal_L [cytosol] | several | - | SLC25A1 | -
CD4Tcells_r0822 | CD4Tcells_fum [cytosol] + CD4Tcells_mal_L [mitochondrion] ⇌ CD4Tcells_mal_L [cytosol] + CD4Tcells_fum [mitochondrion] | several | - | SLC25A10 | -
CD4Tcells_MAL_Ltx | CD4Tcells_mal_L [compartment x] ⇌ CD4Tcells_mal_L [cytosol] | several | - | - | -
CD4Tcells_MAL_Lte | CD4Tcells_mal_L [extracellular space] ⇌ CD4Tcells_mal_L [cytosol] | several | - | - | -
CD4Tcells_4TMEABUTNt2 | CD4Tcells_h [cytosol] + CD4Tcells_4tmeabutn [cytosol] ⇌ CD4Tcells_h [extracellular space] + CD4Tcells_4tmeabutn [extracellular space] | several | - | - | -
CD4Tcells_EX_h(e)_[bc] | CD4Tcells_h [extracellular space] ⇌ H+ [bc] | several | - | - | -
CD4Tcells_GALt2_2 | 2 CD4Tcells_h [extracellular space] + CD4Tcells_gal [extracellular space] ⇌ 2 CD4Tcells_h [cytosol] + CD4Tcells_gal [cytosol] | several | - | SLC5A1 | -
CD4Tcells_GALt4 | CD4Tcells_na1 [extracellular space] + CD4Tcells_gal [extracellular space] ⇌ CD4Tcells_na1 [cytosol] + CD4Tcells_gal [cytosol] | several | - | SLC5A2 or SLC5A9 or SLC5A10 | -
CD4Tcells_FATP5t | CD4Tcells_na1 [cytosol] + CD4Tcells_arachd [cytosol] ⇌ CD4Tcells_na1 [extracellular space] + CD4Tcells_arachd [extracellular space] | several | - | SLC27A5 | -
CD4Tcells_r2313 | CD4Tcells_hco3 [cytosol] + CD4Tcells_arachd [extracellular space] + CD4Tcells_gthrd [cytosol] ⇌ CD4Tcells_hco3 [extracellular space] + CD4Tcells_arachd [cytosol] + CD4Tcells_gthrd [extracellular space] | several | - | SLCO2A1 | -
CD4Tcells_r2497 | CD4Tcells_h2o [cytosol] + CD4Tcells_atp [cytosol] + CD4Tcells_arachd [cytosol] → CD4Tcells_h [cytosol] + CD4Tcells_adp [cytosol] + CD4Tcells_pi [cytosol] + CD4Tcells_arachd [compartment x] | several | - | ABCD1 | -
CD4Tcells_PIt6b | CD4Tcells_h [extracellular space] + CD4Tcells_pi [extracellular space] ⇌ CD4Tcells_h [cytosol] + CD4Tcells_pi [cytosol] | several | - | - | -
CD4Tcells_HPDECEtm | CD4Tcells_h [cytosol] + CD4Tcells_hpdece [mitochondrion] → CD4Tcells_h [mitochondrion] + CD4Tcells_hpdece [cytosol] | several | - | UCP1 | -
CD4Tcells_HPDECEte | CD4Tcells_h2o [cytosol] + CD4Tcells_atp [cytosol] + CD4Tcells_hpdece [cytosol] → CD4Tcells_h [cytosol] + CD4Tcells_adp [cytosol] + CD4Tcells_pi [cytosol] + CD4Tcells_hpdece [extracellular space] | several | - | - | -
CD4Tcells_FOLTle | CD4Tcells_h [extracellular space] + CD4Tcells_fol [extracellular space] ⇌ CD4Tcells_h [cytosol] + CD4Tcells_fol [cytosol] | several | - | SLC46A1 | -
CD4Tcells_GLYt2r | CD4Tcells_h [extracellular space] + CD4Tcells_gly [extracellular space] ⇌ CD4Tcells_h [cytosol] + CD4Tcells_gly [cytosol] | several | - | SLC36A2 or SLC36A1 | -
CD4Tcells_GLYtm | CD4Tcells_gly [cytosol] ⇌ CD4Tcells_gly [mitochondrion] | several | - | - | -
CD4Tcells_r1992 | CD4Tcells_gly [cytosol] + CD4Tcells_lys_L [extracellular space] → CD4Tcells_lys_L [cytosol] + CD4Tcells_gly [extracellular space] | several | - | SLC7A9 | -
CD4Tcells_LYStiDF | CD4Tcells_lys_L [extracellular space] ⇌ CD4Tcells_lys_L [cytosol] | several | - | SLC7A1 or SLC7A2 or SLC38A4 or SLC7A3 | -
CD4Tcells_3MOBt2im | CD4Tcells_h [cytosol] + CD4Tcells_3mob [cytosol] → CD4Tcells_h [mitochondrion] + CD4Tcells_3mob [mitochondrion] | several | - | - | -
CD4Tcells_SUCCt2m | CD4Tcells_pi [mitochondrion] + CD4Tcells_succ [cytosol] ⇌ CD4Tcells_pi [cytosol] + CD4Tcells_succ [mitochondrion] | several | - | SLC25A10 | -
CD4Tcells_r1423 | CD4Tcells_pi [cytosol] → CD4Tcells_pi [extracellular space] | several | - | - | -
CD4Tcells_EX_pi(e)_[bc] | CD4Tcells_pi [extracellular space] ⇌ Phosphate [bc] | several | - | - | -
CD4Tcells_r2521 | CD4Tcells_ppi [cytosol] + CD4Tcells_pi [endoplasmic reticulum] ⇌ CD4Tcells_pi [cytosol] + CD4Tcells_ppi [endoplasmic reticulum] | several | - | - | -
CD4Tcells_PPItr | CD4Tcells_ppi [cytosol] ⇌ CD4Tcells_ppi [endoplasmic reticulum] | several | - | - | -
CD4Tcells_r2202 | CD4Tcells_hco3 [cytosol] + CD4Tcells_bilglcur [extracellular space] + CD4Tcells_gthrd [cytosol] ⇌ CD4Tcells_hco3 [extracellular space] + CD4Tcells_bilglcur [cytosol] + CD4Tcells_gthrd [extracellular space] | several | - | SLCO1B1 | -
CD4Tcells_BILGLCURtr | CD4Tcells_bilglcur [cytosol] ⇌ CD4Tcells_bilglcur [endoplasmic reticulum] | several | - | - | -
CD4Tcells_r2353 | CD4Tcells_bilglcur [extracellular space] ⇌ CD4Tcells_bilglcur [cytosol] | several | - | SLC22A10 | -
CD4Tcells_r2309 | CD4Tcells_hco3 [cytosol] + CD4Tcells_gthrd [cytosol] + CD4Tcells_nrpphr [extracellular space] ⇌ CD4Tcells_hco3 [extracellular space] + CD4Tcells_nrpphr [cytosol] + CD4Tcells_gthrd [extracellular space] | several | - | SLCO1A2 | -
CD4Tcells_r2314 | CD4Tcells_hco3 [cytosol] + CD4Tcells_gthrd [cytosol] + CD4Tcells_leuktrD4 [extracellular space] ⇌ CD4Tcells_hco3 [extracellular space] + CD4Tcells_gthrd [extracellular space] + CD4Tcells_leuktrD4 [cytosol] | several | - | SLCO2A1 | -
CD4Tcells_r2316 | CD4Tcells_hco3 [cytosol] + CD4Tcells_gthrd [cytosol] + CD4Tcells_leuktrA4 [extracellular space] ⇌ CD4Tcells_hco3 [extracellular space] + CD4Tcells_leuktrA4 [cytosol] + CD4Tcells_gthrd [extracellular space] | several | - | SLCO2A1 | -
CD4Tcells_r2317 | CD4Tcells_hco3 [cytosol] + CD4Tcells_gthrd [cytosol] + CD4Tcells_leuktrB4 [extracellular space] ⇌ CD4Tcells_hco3 [extracellular space] + CD4Tcells_gthrd [extracellular space] + CD4Tcells_leuktrB4 [cytosol] | several | - | SLCO2A1 | -

Subsystem: Transport